# Microbial metabolism in diverse environments - Pseudomonas taiwanensis (part 1 of 3)
KEGG pathway ptai01120
Organism: Pseudomonas taiwanensis (Prokaryotes > Bacteria > other Gammaproteobacteria > Pseudomonas)
Derived from the reference map by orthology, which does not show that the pathway is active here.
Class: Pathway map

Pentose phosphate pathway (Pentose phosphate cycle) (module M00004, complete in this genome):
(1) beta-D-Glucose 6-phosphate <=> D-Glucono-1,5-lactone 6-phosphate. beta-D-Glucose 6-phosphate + NADP+ <=> D-Glucono-1,5-lactone 6-phosphate + NADPH + H+ (R02736, EC 1.1.1.363, 1.1.1.49). Catalysed by glucose-6-phosphate 1-dehydrogenase: zwf (ICN73_01290), ICN73_06665, ICN73_23750. Alternatively: beta-D-Glucose 6-phosphate + NAD+ <=> D-Glucono-1,5-lactone 6-phosphate + NADH + H+ (R10907, EC 1.1.1.363). Catalysed by glucose-6-phosphate 1-dehydrogenase: zwf, ICN73_06665, ICN73_23750.
(2) D-Glucono-1,5-lactone 6-phosphate <=> 6-Phospho-D-gluconate. D-Glucono-1,5-lactone 6-phosphate + H2O <=> 6-Phospho-D-gluconate (R02035, EC 3.1.1.31). Catalysed by 6-phosphogluconolactonase: pgl (ICN73_01285).
(3) 6-Phospho-D-gluconate <=> D-Ribulose 5-phosphate. 6-Phospho-D-gluconate + NADP+ <=> D-Ribulose 5-phosphate + CO2 + NADPH + H+ (R01528, EC 1.1.1.44). Catalysed by 6-phosphogluconate dehydrogenase: gnd (ICN73_23755). Alternatively: 6-Phospho-D-gluconate + NAD+ <=> D-Ribulose 5-phosphate + CO2 + NADH + H+ (R10221, EC 1.1.1.343). Catalysed by 6-phosphogluconate dehydrogenase: gnd.
(4) D-Ribulose 5-phosphate <=> D-Xylulose 5-phosphate (R01529, EC 5.1.3.1). Catalysed by ribulose-phosphate 3-epimerase: rpe (ICN73_04435).
(5) From the product of step 3: D-Ribulose 5-phosphate <=> D-Ribose 5-phosphate. D-Ribose 5-phosphate <=> D-Ribulose 5-phosphate (R01056, EC 5.3.1.6). Catalysed by ribose 5-phosphate isomerase A: rpiA (ICN73_07670).
(6) D-Ribose 5-phosphate + D-Xylulose 5-phosphate <=> Sedoheptulose 7-phosphate + D-Glyceraldehyde 3-phosphate. Sedoheptulose 7-phosphate + D-Glyceraldehyde 3-phosphate <=> D-Ribose 5-phosphate + D-Xylulose 5-phosphate (R01641, EC 2.2.1.1). Catalysed by transketolase: ICN73_06580, ICN73_06585, tkt (ICN73_08905).
(7) Sedoheptulose 7-phosphate + D-Glyceraldehyde 3-phosphate <=> D-Erythrose 4-phosphate + D-Fructose 6-phosphate (R08575, EC 2.2.1.2). Catalysed by transaldolase: tal (ICN73_15025).
(8) D-Erythrose 4-phosphate + D-Xylulose 5-phosphate <=> D-Fructose 6-phosphate + D-Glyceraldehyde 3-phosphate. D-Fructose 6-phosphate + D-Glyceraldehyde 3-phosphate <=> D-Erythrose 4-phosphate + D-Xylulose 5-phosphate (R01067, EC 2.2.1.1). Catalysed by transketolase: ICN73_06580, ICN73_06585, tkt.
(9) D-Fructose 6-phosphate <=> alpha-D-Glucose 6-phosphate. alpha-D-Glucose 6-phosphate <=> D-Fructose 6-phosphate (R13199, EC 5.3.1.9). Catalysed by glucose-6-phosphate isomerase: pgi (ICN73_10280), pgi (ICN73_13290).
(10) alpha-D-Glucose 6-phosphate <=> beta-D-Glucose 6-phosphate (R02739, EC 5.1.3.15, 5.3.1.9). Catalysed by glucose-6-phosphate 1-epimerase: ICN73_06765, ICN73_16955; glucose-6-phosphate isomerase: pgi.

Lysine degradation, bacteria, L-lysine => glutarate => succinate/acetyl-CoA (module M00957, complete in this genome):
(1) L-Lysine <=> 5-Aminopentanamide. L-Lysine + Oxygen <=> 5-Aminopentanamide + CO2 + H2O (R00449, EC 1.13.12.2). Catalysed by lysine 2-monooxygenase: ICN73_04600.
(2) 5-Aminopentanamide <=> 5-Aminopentanoate. 5-Aminopentanamide + H2O <=> 5-Aminopentanoate + Ammonia (R02273, EC 3.5.1.30). Catalysed by 5-aminopentanamidase: ICN73_04605.
(3) 5-Aminopentanoate <=> 5-Oxopentanoate. 5-Aminopentanoate + 2-Oxoglutarate <=> 5-Oxopentanoate + L-Glutamate (R02274, EC 2.6.1.48). Catalysed by 5-aminovalerate/4-aminobutyrate aminotransferase: gabT (ICN73_05535).
(4) 5-Oxopentanoate <=> Glutarate. 5-Oxopentanoate + NAD+ + H2O <=> Glutarate + NADH + H+ (R02401, EC 1.2.1.20). Catalysed by succinate-semialdehyde dehydrogenase / glutarate-semialdehyde dehydrogenase: gabD (ICN73_05540), ICN73_16780.
(5) Glutarate + 2-Oxoglutarate <=> (S)-2-Hydroxyglutarate + Succinate. Glutarate + 2-Oxoglutarate + Oxygen <=> (S)-2-Hydroxyglutarate + Succinate + CO2 (R12216, EC 1.14.11.64). Catalysed by glutarate dioxygenase: csiD (ICN73_20950).
(6) (S)-2-Hydroxyglutarate <=> 2-Oxoglutarate. (S)-2-Hydroxyglutarate + Quinone <=> 2-Oxoglutarate + Hydroquinone (R12217, EC 1.1.5.13). Catalysed by (S)-2-hydroxyglutarate dehydrogenase: lhgO (ICN73_20945).
(7) From the product of step 4: Glutarate <=> Glutaryl-CoA. Glutarate + Succinyl-CoA <=> Glutaryl-CoA + Succinate (R13035, EC 2.8.3.-). Catalysed by glutaryl-CoA transferase: ICN73_05830.
(8) Glutaryl-CoA <=> Crotonoyl-CoA. Glutaryl-CoA + Electron-transferring flavoprotein <=> Crotonoyl-CoA + Reduced electron-transferring flavoprotein + CO2 (R02488, EC 1.3.8.6). Catalysed by glutaryl-CoA dehydrogenase: ICN73_05835.
(9) Crotonoyl-CoA <=> (S)-3-Hydroxybutanoyl-CoA. (S)-3-Hydroxybutanoyl-CoA <=> Crotonoyl-CoA + H2O (R03026, EC 4.2.1.17). Catalysed by enoyl-CoA hydratase: ICN73_15290, ICN73_19425; 3-hydroxyacyl-CoA dehydrogenase / enoyl-CoA hydratase / 3-hydroxybutyryl-CoA epimerase / enoyl-CoA isomerase: fadB (ICN73_14865).
(10) (S)-3-Hydroxybutanoyl-CoA <=> Acetoacetyl-CoA. (S)-3-Hydroxybutanoyl-CoA + NAD+ <=> Acetoacetyl-CoA + NADH + H+ (R01975, EC 1.1.1.35). Catalysed by 3-hydroxyacyl-CoA dehydrogenase / enoyl-CoA hydratase / 3-hydroxybutyryl-CoA epimerase / enoyl-CoA isomerase: fadB.
(11) Acetoacetyl-CoA <=> Acetyl-CoA. 2 Acetyl-CoA <=> CoA + Acetoacetyl-CoA (R00238, EC 2.3.1.16, 2.3.1.9). Catalysed by acetyl-CoA C-acetyltransferase: ICN73_03550, ICN73_10645, ICN73_14440, ICN73_15280, ICN73_22620; acetyl-CoA acyltransferase: fadA (ICN73_14870).

Lysine degradation, bacteria, L-lysine => D-lysine => succinate (module M00960, complete in this genome):
(1) L-Lysine <=> D-Lysine (R00460, EC 5.1.1.10). Catalysed by amino-acid racemase: alr (ICN73_22460).
(2) D-Lysine <=> 6-Amino-2-oxohexanoate (R13034). Catalysed by D-lysine oxidase: ICN73_17975.
(3) 6-Amino-2-oxohexanoate => Delta1-Piperideine-2-carboxylate. 6-Amino-2-oxohexanoate <=> Delta1-Piperideine-2-carboxylate + H2O (R04175). Non-enzymatic.
(4) Delta1-Piperideine-2-carboxylate <=> L-Pipecolate. L-Pipecolate + NADP+ <=> Delta1-Piperideine-2-carboxylate + NADPH + H+ (R02203, EC 1.5.1.21). Catalysed by delta1-piperideine-2-carboxylate reductase: ICN73_18000.
(5) L-Pipecolate <=> (S)-2,3,4,5-Tetrahydropyridine-2-carboxylate. (S)-2,3,4,5-Tetrahydropyridine-2-carboxylate <=> L-Pipecolate (R08414). Catalysed by L-pipecolate oxidase: ICN73_07125.
(6) (S)-2,3,4,5-Tetrahydropyridine-2-carboxylate => L-2-Aminoadipate 6-semialdehyde. Reaction R02317. No gene is listed for this step.
(7) L-2-Aminoadipate 6-semialdehyde <=> L-2-Aminoadipate (R13037). Catalysed by L-aminoadipate-semialdehyde dehydrogenase: ICN73_07120.
(8) L-2-Aminoadipate <=> 2-Oxoadipate. L-2-Aminoadipate + 2-Oxoglutarate <=> 2-Oxoadipate + L-Glutamate (R01939, EC 2.6.1.39). Catalysed by 2-aminoadipate transaminase: ICN73_23935.
(9) 2-Oxoadipate <=> (R)-2-Hydroxyglutarate. 2-Oxoadipate + Oxygen <=> (R)-2-Hydroxyglutarate + CO2 (R13011, EC 1.13.11.93). Catalysed by 2-oxoadipate dioxygenase/decarboxylase: ICN73_07110.
(10) (R)-2-Hydroxyglutarate <=> 2-Oxoglutarate (R13036, EC 1.1.-.-). Catalysed by (R)-2-hydroxyglutarate dehydrogenase: ICN73_25655.
(11) 2-Oxoglutarate <=> Succinate. Reaction R12216 (csiD), as in step 5 of module M00957.

Benzoate degradation, benzoate => catechol / methylbenzoate => methylcatechol (module M00551, complete in this genome):
(1) Benzoate <=> (1R,6S)-1,6-Dihydroxycyclohexa-2,4-diene-1-carboxylate. Benzoate + NADH + H+ + Oxygen <=> (1R,6S)-1,6-Dihydroxycyclohexa-2,4-diene-1-carboxylate + NAD+ (R05621, EC 1.14.12.10). Catalysed by benzoate/toluate 1,2-dioxygenase subunit alpha: benA (ICN73_19830); benzoate/toluate 1,2-dioxygenase subunit beta: benB (ICN73_19825); benzoate/toluate 1,2-dioxygenase reductase component: ICN73_19820.
(2) (1R,6S)-1,6-Dihydroxycyclohexa-2,4-diene-1-carboxylate <=> Catechol. (1R,6S)-1,6-Dihydroxycyclohexa-2,4-diene-1-carboxylate + NAD+ <=> Catechol + NADH + CO2 + H+ (R00813, EC 1.3.1.25). Catalysed by dihydroxycyclohexadiene carboxylate dehydrogenase: ICN73_19815.
(3) New starting compound: Toluate <=> cis-1,2-Dihydroxy-4-methylcyclohexa-3,5-diene-1-carboxylate. Toluate + Oxygen + NADH + H+ <=> cis-1,2-Dihydroxy-4-methylcyclohexa-3,5-diene-1-carboxylate + NAD+ (R05290, EC 1.14.12.-). Catalysed by benzoate/toluate 1,2-dioxygenase subunit alpha: benA; benzoate/toluate 1,2-dioxygenase subunit beta: benB; benzoate/toluate 1,2-dioxygenase reductase component: ICN73_19820.
(4) cis-1,2-Dihydroxy-4-methylcyclohexa-3,5-diene-1-carboxylate <=> 4-Methylcatechol. cis-1,2-Dihydroxy-4-methylcyclohexa-3,5-diene-1-carboxylate + NAD+ <=> 4-Methylcatechol + CO2 + NADH + H+ (R05292, EC 1.3.1.67). Catalysed by dihydroxycyclohexadiene carboxylate dehydrogenase: ICN73_19815.
(5) New starting compound: o-Toluate <=> 1,2-Dihydroxy-6-methylcyclohexa-3,5-dienecarboxylate. o-Toluate + Oxygen + NADH + H+ <=> 1,2-Dihydroxy-6-methylcyclohexa-3,5-dienecarboxylate + NAD+ (R05428, EC 1.14.12.-). Catalysed by benzoate/toluate 1,2-dioxygenase subunit alpha: benA; benzoate/toluate 1,2-dioxygenase subunit beta: benB; benzoate/toluate 1,2-dioxygenase reductase component: ICN73_19820.
(6) 1,2-Dihydroxy-6-methylcyclohexa-3,5-dienecarboxylate <=> 2,3-Dihydroxytoluene. 1,2-Dihydroxy-6-methylcyclohexa-3,5-dienecarboxylate + NAD+ <=> 2,3-Dihydroxytoluene + NADH + CO2 + H+ (R05314, EC 1.3.1.68). Catalysed by dihydroxycyclohexadiene carboxylate dehydrogenase: ICN73_19815.
(7) New starting compound: m-Methylbenzoate <=> 1,6-Dihydroxy-5-methylcyclohexa-2,4-dienecarboxylate. m-Methylbenzoate + NADH + Oxygen + H+ <=> 1,6-Dihydroxy-5-methylcyclohexa-2,4-dienecarboxylate + NAD+ (R05665, EC 1.14.12.-). Catalysed by benzoate/toluate 1,2-dioxygenase subunit alpha: benA; benzoate/toluate 1,2-dioxygenase subunit beta: benB; benzoate/toluate 1,2-dioxygenase reductase component: ICN73_19820.
(8) 1,6-Dihydroxy-5-methylcyclohexa-2,4-dienecarboxylate <=> 2,3-Dihydroxytoluene. 1,6-Dihydroxy-5-methylcyclohexa-2,4-dienecarboxylate + NAD+ <=> 2,3-Dihydroxytoluene + CO2 + NADH + H+ (R05309, EC 1.3.1.-). Catalysed by dihydroxycyclohexadiene carboxylate dehydrogenase: ICN73_19815.

Methylcitrate cycle (module M00982, complete in this genome):
(1) Oxaloacetate + Propanoyl-CoA <=> 2-Methylcitrate. 2-Methylcitrate + CoA <=> Propanoyl-CoA + Oxaloacetate + H2O (R00931, EC 2.3.3.5). Catalysed by 2-methylcitrate synthase: prpC (ICN73_15760).
(2) 2-Methylcitrate <=> 2-Methyl-trans-aconitate. 2-Methylcitrate <=> 2-Methyl-trans-aconitate + H2O (R11263, EC 4.2.1.117). Catalysed by 2-methylcitrate dehydratase (2-methyl-trans-aconitate forming): acnD (ICN73_15765).
(3) 2-Methyl-trans-aconitate <=> (Z)-But-2-ene-1,2,3-tricarboxylate (R11264, EC 5.3.3.-). Catalysed by 2-methylaconitate isomerase: prpF (ICN73_15770).
  Alternative to steps 2-3: 2-Methylcitrate <=> (Z)-But-2-ene-1,2,3-tricarboxylate. 2-Methylcitrate <=> (Z)-But-2-ene-1,2,3-tricarboxylate + H2O (R04424, EC 4.2.1.79). Catalysed by 2-methylcitrate dehydratase: prpD (ICN73_15775).
(4) (Z)-But-2-ene-1,2,3-tricarboxylate <=> (2S,3R)-3-Hydroxybutane-1,2,3-tricarboxylate. (2S,3R)-3-Hydroxybutane-1,2,3-tricarboxylate <=> (Z)-But-2-ene-1,2,3-tricarboxylate + H2O (R04425, EC 4.2.1.99). Catalysed by aconitate hydratase 2 / 2-methylisocitrate dehydratase: acnB (ICN73_15780); aconitate hydratase A / 2-methylisocitrate dehydratase: acnA (ICN73_14755).
(5) (2S,3R)-3-Hydroxybutane-1,2,3-tricarboxylate <=> Succinate. (2S,3R)-3-Hydroxybutane-1,2,3-tricarboxylate <=> Pyruvate + Succinate (R00409, EC 4.1.3.30). Catalysed by isocitrate/methylisocitrate lyase: aceA (ICN73_23975); methylisocitrate lyase: prpB (ICN73_15755).
(6) Succinate <=> Fumarate. Quinone + Succinate <=> Hydroquinone + Fumarate (R02164, EC 1.3.5.1). Catalysed by succinate dehydrogenase flavoprotein subunit: ICN73_24400; succinate dehydrogenase iron-sulfur subunit: ICN73_24395; succinate dehydrogenase cytochrome b subunit: sdhC (ICN73_24410); succinate dehydrogenase membrane anchor subunit: sdhD (ICN73_24405).
(7) Fumarate <=> (S)-Malate. (S)-Malate <=> Fumarate + H2O (R01082, EC 4.2.1.2). Catalysed by fumarate hydratase, class I: ICN73_01905; fumarate hydratase, class II: ICN73_01670, ICN73_13025.
(8) (S)-Malate <=> Oxaloacetate. (S)-Malate + NAD+ <=> Oxaloacetate + NADH + H+ (R00342, EC 1.1.1.37). Catalysed by malate dehydrogenase: ICN73_03150. Alternatively: (S)-Malate + Quinone <=> Oxaloacetate + Hydroquinone (R00361, EC 1.1.5.4). Catalysed by malate dehydrogenase (quinone): mqo (ICN73_00120), mqo (ICN73_02675), mqo (ICN73_20875).

Nicotinate degradation, nicotinate => fumarate (module M00622, complete in this genome):
(1) Nicotinate <=> 6-Hydroxynicotinate. Nicotinate + H2O + 2 Ferricytochrome <=> 6-Hydroxynicotinate + 2 Ferrocytochrome + 2 H+ (R09473, EC 1.17.2.1). Catalysed by nicotinate dehydrogenase subunit A: ICN73_23215; nicotinate dehydrogenase subunit B: ICN73_23220.
(2) 6-Hydroxynicotinate <=> 2,5-Dihydroxypyridine. 6-Hydroxynicotinate + NADH + Oxygen + H+ <=> 2,5-Dihydroxypyridine + NAD+ + CO2 + H2O (R08764, EC 1.14.13.114). Catalysed by 6-hydroxynicotinate 3-monooxygenase: nicC (ICN73_23200).
(3) 2,5-Dihydroxypyridine <=> N-Formylmaleamic acid. 2,5-Dihydroxypyridine + Oxygen <=> N-Formylmaleamic acid (R09125, EC 1.13.11.9). Catalysed by 2,5-dihydroxypyridine 5,6-dioxygenase: ICN73_23205.
(4) N-Formylmaleamic acid <=> Maleamate. N-Formylmaleamic acid + H2O <=> Maleamate + Formate (R09126, EC 3.5.1.106). Catalysed by N-formylmaleamate deformylase: nicD (ICN73_23195).
(5) Maleamate <=> Maleic acid. Maleic acid + Ammonia <=> Maleamate + H2O (R03540, EC 3.5.1.107). Catalysed by maleamate amidohydrolase: ICN73_23185.
(6) Maleic acid <=> Fumarate (R01087, EC 5.2.1.1). Catalysed by maleate isomerase: ICN73_23190.

Entner-Doudoroff pathway, glucose-6P => glyceraldehyde-3P + pyruvate (module M00008, complete in this genome):
(1) beta-D-Glucose 6-phosphate <=> D-Glucono-1,5-lactone 6-phosphate. Reaction R02736 (zwf, ICN73_06665, ICN73_23750), as in step 1 of module M00004.
(2) D-Glucono-1,5-lactone 6-phosphate <=> 6-Phospho-D-gluconate. Reaction R02035 (pgl), as in step 2 of module M00004.
(3) 6-Phospho-D-gluconate <=> 2-Dehydro-3-deoxy-6-phospho-D-gluconate. 6-Phospho-D-gluconate <=> 2-Dehydro-3-deoxy-6-phospho-D-gluconate + H2O (R02036, EC 4.2.1.12). Catalysed by phosphogluconate dehydratase: ICN73_01350.
(4) 2-Dehydro-3-deoxy-6-phospho-D-gluconate <=> D-Glyceraldehyde 3-phosphate + Pyruvate (R05605, EC 4.1.2.14). Catalysed by 2-dehydro-3-deoxyphosphogluconate aldolase / (4S)-4-hydroxy-2-oxoglutarate aldolase: ICN73_01280.

Assimilatory sulfate reduction, sulfate => H2S (module M00176, complete in this genome):
(1) Sulfate <=> Adenylyl sulfate. ATP + Sulfate <=> Diphosphate + Adenylyl sulfate (R00529, EC 2.7.7.4). Catalysed by bifunctional enzyme CysN/CysC: cysN (ICN73_11030); sulfate adenylyltransferase subunit 2: cysD (ICN73_11025).
(2) Adenylyl sulfate <=> 3'-Phosphoadenylyl sulfate. ATP + Adenylyl sulfate <=> ADP + 3'-Phosphoadenylyl sulfate (R00509, EC 2.7.1.25). Catalysed by bifunctional enzyme CysN/CysC: cysN.
(3) 3'-Phosphoadenylyl sulfate <=> Sulfite. Thioredoxin + 3'-Phosphoadenylyl sulfate <=> Thioredoxin disulfide + Sulfite + Adenosine 3',5'-bisphosphate (R02021, EC 1.8.4.8). Catalysed by phosphoadenosine phosphosulfate reductase: ICN73_15725.
(4) Sulfite <=> Hydrogen sulfide. Hydrogen sulfide + 3 NADP+ + 3 H2O <=> Sulfite + 3 NADPH + 3 H+ (R00858, EC 1.8.1.2). Catalysed by sulfite reductase (NADPH) flavoprotein alpha-component: ICN73_02100, ICN73_12750, ICN73_20740; sulfite reductase (NADPH) hemoprotein beta-component: ICN73_15940.

Catechol ortho-cleavage, catechol => 3-oxoadipate (module M00568, complete in this genome):
(1) Catechol <=> cis,cis-Muconate. Catechol + Oxygen <=> cis,cis-Muconate (R00817, EC 1.13.11.1). Catalysed by catechol 1,2-dioxygenase: catA (ICN73_19805), catA (ICN73_22390).
(2) cis,cis-Muconate <=> (S)-5-Oxo-2,5-dihydrofuran-2-acetate (R06989, EC 5.5.1.1). Catalysed by muconate cycloisomerase: ICN73_22400.
(3) (S)-5-Oxo-2,5-dihydrofuran-2-acetate <=> 2-Oxo-2,3-dihydrofuran-5-acetate (R06990, EC 5.3.3.4). Catalysed by muconolactone D-isomerase: catC (ICN73_22395).
(4) 2-Oxo-2,3-dihydrofuran-5-acetate <=> 3-Oxoadipate. 2-Oxo-2,3-dihydrofuran-5-acetate + H2O <=> 3-Oxoadipate (R02991, EC 3.1.1.24). Catalysed by 3-oxoadipate enol-lactonase: pcaD (ICN73_11410).

Reductive pentose phosphate cycle (Calvin cycle) (module M00165, partly present):
(1) CO2 + D-Ribulose 1,5-bisphosphate <=> 3-Phospho-D-glycerate. Reaction R00024. No gene is listed for this step.
(2) 3-Phospho-D-glycerate <=> 3-Phospho-D-glyceroyl phosphate. ATP + 3-Phospho-D-glycerate <=> ADP + 3-Phospho-D-glyceroyl phosphate (R01512, EC 2.7.2.3). Catalysed by phosphoglycerate kinase: ICN73_08915.
(3) 3-Phospho-D-glyceroyl phosphate <=> D-Glyceraldehyde 3-phosphate. D-Glyceraldehyde 3-phosphate + Orthophosphate + NAD+ <=> 3-Phospho-D-glyceroyl phosphate + NADH + H+ (R01061, EC 1.2.1.12). Catalysed by glyceraldehyde 3-phosphate dehydrogenase (phosphorylating): gap (ICN73_01355), ICN73_14930.
(4) D-Glyceraldehyde 3-phosphate <=> Glycerone phosphate (R01015, EC 5.3.1.1). Catalysed by triosephosphate isomerase (TIM): ICN73_10195.
(5) D-Glyceraldehyde 3-phosphate + Glycerone phosphate <=> D-Fructose 1,6-bisphosphate. D-Fructose 1,6-bisphosphate <=> Glycerone phosphate + D-Glyceraldehyde 3-phosphate (R01068, EC 4.1.2.13). Catalysed by fructose-bisphosphate aldolase, class II: fba (ICN73_08930).
(6) D-Fructose 1,6-bisphosphate <=> D-Fructose 6-phosphate. D-Fructose 1,6-bisphosphate + H2O <=> D-Fructose 6-phosphate + Orthophosphate (R00762, EC 3.1.3.11). Catalysed by fructose-1,6-bisphosphatase I: ICN73_08525.
(7) D-Fructose 6-phosphate + D-Glyceraldehyde 3-phosphate <=> D-Erythrose 4-phosphate + D-Xylulose 5-phosphate. Reaction R01067 (ICN73_06580, ICN73_06585, tkt), as in step 8 of module M00004.
(8) D-Erythrose 4-phosphate + Glycerone phosphate <=> Sedoheptulose 1,7-bisphosphate. Sedoheptulose 1,7-bisphosphate <=> Glycerone phosphate + D-Erythrose 4-phosphate (R01829, EC 4.1.2.13). Catalysed by fructose-bisphosphate aldolase, class II: fba.
(9) From the product of step 7: D-Erythrose 4-phosphate + D-Fructose 6-phosphate <=> Sedoheptulose 7-phosphate + D-Glyceraldehyde 3-phosphate. Reaction R08575 (tal), as in step 7 of module M00004.
(10) From the product of step 8: Sedoheptulose 1,7-bisphosphate <=> Sedoheptulose 7-phosphate. Reaction R01845. No gene is listed for this step.
(11) Sedoheptulose 7-phosphate + D-Glyceraldehyde 3-phosphate <=> D-Ribose 5-phosphate + D-Xylulose 5-phosphate. Reaction R01641 (ICN73_06580, ICN73_06585, tkt), as in step 6 of module M00004.
(12) D-Ribose 5-phosphate <=> D-Ribulose 5-phosphate. Reaction R01056 (rpiA), as in step 5 of module M00004.
(13) From the product of step 11: D-Xylulose 5-phosphate <=> D-Ribulose 5-phosphate. Reaction R01529 (rpe), as in step 4 of module M00004.
(14) D-Ribulose 5-phosphate <=> D-Ribulose 1,5-bisphosphate. Reaction R01523. No gene is listed for this step.

Reductive citrate cycle (Arnon-Buchanan cycle) (module M00173, partly present):
(1) Acetyl-CoA <=> Pyruvate. Reaction R01196 or R10866. No gene is listed for this step.
(2) Pyruvate <=> Phosphoenolpyruvate. ATP + Pyruvate + H2O <=> AMP + Phosphoenolpyruvate + Orthophosphate (R00199, EC 2.7.9.2). Catalysed by pyruvate, water dikinase: ppsA (ICN73_14600).
(3) Phosphoenolpyruvate <=> Oxaloacetate. Orthophosphate + Oxaloacetate <=> H2O + Phosphoenolpyruvate + CO2 (R00345, EC 4.1.1.31). Catalysed by phosphoenolpyruvate carboxylase: ppc (ICN73_12040).
  Alternative to steps 2-3: Pyruvate <=> Oxaloacetate. ATP + Pyruvate + HCO3- <=> ADP + Orthophosphate + Oxaloacetate (R00344, EC 6.4.1.1). Catalysed by pyruvate carboxylase subunit A: ICN73_06685; pyruvate carboxylase subunit B: oadA (ICN73_06690).
(4) Oxaloacetate <=> (S)-Malate. Reaction R00342 (ICN73_03150), as in step 8 of module M00982.
(5) (S)-Malate <=> Fumarate. Reaction R01082 (ICN73_01905, ICN73_01670, ICN73_13025), as in step 7 of module M00982.
(6) Fumarate <=> Succinate. Reaction R02164 (ICN73_24400, ICN73_24395, sdhC, sdhD), as in step 6 of module M00982.
(7) Succinate <=> Succinyl-CoA. ATP + Succinate + CoA <=> ADP + Orthophosphate + Succinyl-CoA (R00405, EC 6.2.1.5). Catalysed by succinyl-CoA synthetase alpha subunit: sucD (ICN73_24370); succinyl-CoA synthetase beta subunit: sucC (ICN73_24375).
(8) Succinyl-CoA <=> 2-Oxoglutarate. Reaction R01197. No gene is listed for this step.
(9) 2-Oxoglutarate <=> Isocitrate. Isocitrate + NADP+ <=> 2-Oxoglutarate + CO2 + NADPH + H+ (R00267, EC 1.1.1.42). Catalysed by isocitrate dehydrogenase: icd (ICN73_23620), ICN73_23625.
(10) Isocitrate <=> cis-Aconitate. Isocitrate <=> cis-Aconitate + H2O (R01900, EC 4.2.1.3). Catalysed by aconitate hydratase: acnA; aconitate hydratase 2 / 2-methylisocitrate dehydratase: acnB.
(11) cis-Aconitate <=> Citrate. Citrate <=> cis-Aconitate + H2O (R01325, EC 4.2.1.3). Catalysed by aconitate hydratase: acnA; aconitate hydratase 2 / 2-methylisocitrate dehydratase: acnB.
(12) Citrate <=> (3S)-Citryl-CoA. Reaction R01322. No gene is listed for this step.
(13) (3S)-Citryl-CoA <=> Oxaloacetate + Acetyl-CoA. Reaction R00354. No gene is listed for this step.

Phenylacetate degradation, phenylaxetate => acetyl-CoA/succinyl-CoA (module M00878, partly present):
(1) Phenylacetic acid <=> Phenylacetyl-CoA. ATP + Phenylacetic acid + CoA <=> AMP + Diphosphate + Phenylacetyl-CoA (R02539, EC 6.2.1.30). Catalysed by phenylacetate-CoA ligase: paaF (ICN73_19450).
(2) Phenylacetyl-CoA <=> 2-(1,2-Epoxy-1,2-dihydrophenyl)acetyl-CoA. Phenylacetyl-CoA + Oxygen + NADPH + H+ <=> 2-(1,2-Epoxy-1,2-dihydrophenyl)acetyl-CoA + H2O + NADP+ (R09838, EC 1.14.13.149). Catalysed by ring-1,2-phenylacetyl-CoA epoxidase subunit PaaA: paaA (ICN73_19455); ring-1,2-phenylacetyl-CoA epoxidase subunit PaaB: paaB (ICN73_19460); ring-1,2-phenylacetyl-CoA epoxidase subunit PaaC: paaC (ICN73_19465); ring-1,2-phenylacetyl-CoA epoxidase subunit PaaD: paaJ (ICN73_19470); ring-1,2-phenylacetyl-CoA epoxidase subunit PaaE: paaK (ICN73_19475).
(3) 2-(1,2-Epoxy-1,2-dihydrophenyl)acetyl-CoA <=> 2-Oxepin-2(3H)-ylideneacetyl-CoA (R09837, EC 5.3.3.18). Catalysed by 2-(1,2-epoxy-1,2-dihydrophenyl)acetyl-CoA isomerase: ICN73_19430, ICN73_22480.
(4) 2-Oxepin-2(3H)-ylideneacetyl-CoA <=> 3-Oxo-5,6-dehydrosuberyl-CoA semialdehyde. 2-Oxepin-2(3H)-ylideneacetyl-CoA + H2O <=> 3-Oxo-5,6-dehydrosuberyl-CoA semialdehyde (R09836, EC 3.3.2.12). Catalysed by oxepin-CoA hydrolase / 3-oxo-5,6-dehydrosuberyl-CoA semialdehyde dehydrogenase: paaZ (ICN73_19495).
(5) 3-Oxo-5,6-dehydrosuberyl-CoA semialdehyde <=> 3-Oxo-5,6-dehydrosuberyl-CoA. 3-Oxo-5,6-dehydrosuberyl-CoA semialdehyde + NADP+ + H2O <=> 3-Oxo-5,6-dehydrosuberyl-CoA + NADPH + H+ (R09820, EC 1.2.1.91). Catalysed by oxepin-CoA hydrolase / 3-oxo-5,6-dehydrosuberyl-CoA semialdehyde dehydrogenase: paaZ.
(6) 3-Oxo-5,6-dehydrosuberyl-CoA <=> 5-Carboxy-2-pentenoyl-CoA. 3-Oxo-5,6-dehydrosuberyl-CoA + CoA <=> 5-Carboxy-2-pentenoyl-CoA + Acetyl-CoA (R09839, EC 2.3.1.223). Catalysed by 2-(1,2-epoxy-1,2-dihydrophenyl)acetyl-CoA isomerase: ICN73_19430, ICN73_22480.
(7) 5-Carboxy-2-pentenoyl-CoA <=> (3S)-3-Hydroxyadipyl-CoA. 5-Carboxy-2-pentenoyl-CoA + H2O <=> (3S)-3-Hydroxyadipyl-CoA (R06942, EC 4.2.1.17). Catalysed by enoyl-CoA hydratase: ICN73_15290, ICN73_19425; 3-hydroxyacyl-CoA dehydrogenase / enoyl-CoA hydratase / 3-hydroxybutyryl-CoA epimerase / enoyl-CoA isomerase: fadB.
(8) (3S)-3-Hydroxyadipyl-CoA <=> 3-Oxoadipyl-CoA. (3S)-3-Hydroxyadipyl-CoA + NAD+ <=> 3-Oxoadipyl-CoA + NADH + H+ (R06941, EC 1.1.1.157, 1.1.1.35). Catalysed by 3-hydroxybutyryl-CoA dehydrogenase: paaC (ICN73_19435), ICN73_22625; 3-hydroxyacyl-CoA dehydrogenase / enoyl-CoA hydratase / 3-hydroxybutyryl-CoA epimerase / enoyl-CoA isomerase: fadB.
(9) 3-Oxoadipyl-CoA <=> Succinyl-CoA. Succinyl-CoA + Acetyl-CoA <=> CoA + 3-Oxoadipyl-CoA (R00829, EC 2.3.1.16, 2.3.1.174). Catalysed by acetyl-CoA acyltransferase: fadA; 3-oxoadipyl-CoA thiolase: pcaF (ICN73_11395), pcaF (ICN73_19445).

Formaldehyde assimilation, serine pathway (module M00346, partly present):
(1) Glycine <=> L-Serine. 5,10-Methylenetetrahydrofolate + Glycine + H2O <=> Tetrahydrofolate + L-Serine (R00945, EC 2.1.2.1). Catalysed by glycine hydroxymethyltransferase: ICN73_03085, ICN73_04910, ICN73_16825.
(2) L-Serine <=> Hydroxypyruvate. Reaction R00588. No gene is listed for this step.
(3) Hydroxypyruvate <=> D-Glycerate. D-Glycerate + NAD+ <=> Hydroxypyruvate + NADH + H+ (R01388, EC 1.1.1.29, 1.1.1.81). Catalysed by glycerate dehydrogenase: ICN73_02615; glyoxylate/hydroxypyruvate/2-ketogluconate reductase: ICN73_10825.
(4) D-Glycerate <=> 2-Phospho-D-glycerate. D-Glycerate + ATP <=> 2-Phospho-D-glycerate + ADP (R08572, EC 2.7.1.165). Catalysed by glycerate 2-kinase: ICN73_19750; glycerate 2-kinase: ICN73_24890.
(5) 2-Phospho-D-glycerate <=> Phosphoenolpyruvate. 2-Phospho-D-glycerate <=> Phosphoenolpyruvate + H2O (R00658, EC 4.2.1.11). Catalysed by enolase 1/2/3: eno (ICN73_12285), eno (ICN73_23475).
